A KEGG organism pathway
Organism: Halophilic archaeon (Prokaryotes > Archaea > Methanobacteriota > unclassified Halobacteriales) (part 1 of 2)
Projected from a reference pathway through KEGG orthologs, so not all of it need apply to this organism.

[Reaction sequence 1]
Step 1: 5-Amino-6-(1-D-ribitylamino)uracil <=> 5-Amino-5-(4-hydroxybenzyl)-6-(D-ribitylimino)-5,6-dihydrouracil. 5-Amino-6-(1-D-ribitylamino)uracil + L-Tyrosine + S-Adenosyl-L-methionine <=> 5-Amino-5-(4-hydroxybenzyl)-6-(D-ribitylimino)-5,6-dihydrouracil + Iminoglycine + L-Methionine + 5'-Deoxyadenosine (R12161, EC 2.5.1.147). Catalysed by 5-amino-6-(D-ribitylamino)uracil---L-tyrosine 4-hydroxyphenyl transferase: Halar_2231.
Step 2: 5-Amino-5-(4-hydroxybenzyl)-6-(D-ribitylimino)-5,6-dihydrouracil <=> 7,8-Didemethyl-8-hydroxy-5-deazariboflavin. 5-Amino-5-(4-hydroxybenzyl)-6-(D-ribitylimino)-5,6-dihydrouracil + S-Adenosyl-L-methionine <=> 7,8-Didemethyl-8-hydroxy-5-deazariboflavin + Ammonia + L-Methionine + 5'-Deoxyadenosine (R12162, EC 4.3.1.32). Catalysed by 7,8-didemethyl-8-hydroxy-5-deazariboflavin synthase: Halar_2226.
Step 3: New starting compound: (2S)-2-Phospholactate <=> (2S)-Lactyl-2-diphospho-5'-guanosine. (2S)-2-Phospholactate + GTP <=> (2S)-Lactyl-2-diphospho-5'-guanosine + Diphosphate (R09397, EC 2.7.7.68). Catalysed by 2-phospho-L-lactate/phosphoenolpyruvate guanylyltransferase: Halar_2225.
Step 4: (2S)-Lactyl-2-diphospho-5'-guanosine + 7,8-Didemethyl-8-hydroxy-5-deazariboflavin <=> Coenzyme F420-0. 7,8-Didemethyl-8-hydroxy-5-deazariboflavin + (2S)-Lactyl-2-diphospho-5'-guanosine <=> Coenzyme F420-0 + GMP (R09398, EC 2.7.8.28). Catalysed by LPPG:FO 2-phospho-L-lactate transferase: Halar_1768.
Step 5: Coenzyme F420-0 <=> Coenzyme F420-1. Coenzyme F420-0 + GTP + L-Glutamate <=> Coenzyme F420-1 + GDP + Orthophosphate (R09399, EC 6.3.2.31). Catalysed by coenzyme F420-0:L-glutamate ligase / coenzyme F420-1:gamma-L-glutamate ligase: Halar_1771.
Step 6: Coenzyme F420-1 <=> Coenzyme F420. Coenzyme F420-1 + GTP + L-Glutamate <=> Coenzyme F420 + GDP + Orthophosphate (R09400, EC 6.3.2.34). Catalysed by coenzyme F420-0:L-glutamate ligase / coenzyme F420-1:gamma-L-glutamate ligase: Halar_1771.

[Reaction sequence 2 (genes listed for only part of it)]
Step 1: Acetyl-CoA <=> Pyruvate. 2 Reduced ferredoxin + Acetyl-CoA + CO2 + 2 H+ <=> 2 Oxidized ferredoxin + Pyruvate + CoA (R01196, EC 1.2.7.1, 1.2.7.11). Catalysed by pyruvate ferredoxin oxidoreductase alpha subunit: Halar_3527; pyruvate ferredoxin oxidoreductase beta subunit: Halar_3528; 2-oxoglutarate/2-oxoacid ferredoxin oxidoreductase subunit alpha: Halar_0852; 2-oxoglutarate/2-oxoacid ferredoxin oxidoreductase subunit beta: Halar_0853.
Step 2: Pyruvate <=> Phosphoenolpyruvate. ATP + Pyruvate + H2O <=> AMP + Phosphoenolpyruvate + Orthophosphate (R00199, EC 2.7.9.2). Catalysed by pyruvate, water dikinase: Halar_0953.
Step 3: Phosphoenolpyruvate <=> Oxaloacetate. Reaction R00345. No gene is listed for this step.
Step 4: Oxaloacetate <=> (S)-Malate. (S)-Malate + NAD+ <=> Oxaloacetate + NADH + H+ (R00342, EC 1.1.1.37). Catalysed by malate dehydrogenase: Halar_2281.
Step 5: (S)-Malate <=> Fumarate. (S)-Malate <=> Fumarate + H2O (R01082, EC 4.2.1.2). Catalysed by fumarate hydratase, class II: Halar_2608.
Step 6: Fumarate <=> Succinate. Quinone + Succinate <=> Hydroquinone + Fumarate (R02164, EC 1.3.5.1). Catalysed by succinate dehydrogenase flavoprotein subunit: Halar_1932; succinate dehydrogenase iron-sulfur subunit: Halar_1933; succinate dehydrogenase cytochrome b subunit: Halar_1935; succinate dehydrogenase membrane anchor subunit: Halar_1934.
Step 7: Succinate <=> Succinyl-CoA. ATP + Succinate + CoA <=> ADP + Orthophosphate + Succinyl-CoA (R00405, EC 6.2.1.5). Catalysed by succinyl-CoA synthetase alpha subunit: Halar_3401; succinyl-CoA synthetase beta subunit: Halar_3400.
Step 8: Succinyl-CoA <=> 2-Oxoglutarate. 2 Reduced ferredoxin + Succinyl-CoA + CO2 + 2 H+ <=> 2 Oxidized ferredoxin + 2-Oxoglutarate + CoA (R01197, EC 1.2.7.11, 1.2.7.3). Catalysed by 2-oxoglutarate/2-oxoacid ferredoxin oxidoreductase subunit alpha: Halar_0852; 2-oxoglutarate/2-oxoacid ferredoxin oxidoreductase subunit beta: Halar_0853.
Step 9: 2-Oxoglutarate <=> Isocitrate. Isocitrate + NADP+ <=> 2-Oxoglutarate + CO2 + NADPH + H+ (R00267, EC 1.1.1.42). Catalysed by isocitrate dehydrogenase: Halar_2872, Halar_3418.
Step 10: Isocitrate <=> cis-Aconitate. Isocitrate <=> cis-Aconitate + H2O (R01900, EC 4.2.1.3). Catalysed by aconitate hydratase: Halar_1908.
Step 11: cis-Aconitate <=> Citrate. Citrate <=> cis-Aconitate + H2O (R01325, EC 4.2.1.3). Catalysed by aconitate hydratase: Halar_1908.
Step 12: Citrate <=> (3S)-Citryl-CoA. Reaction R01322. No gene is listed for this step.
Step 13: (3S)-Citryl-CoA <=> Oxaloacetate + Acetyl-CoA. Reaction R00354. No gene is listed for this step.

[Reaction sequence 3 (genes listed for only part of it)]
Step 1: Glycine <=> L-Serine. 5,10-Methylenetetrahydrofolate + Glycine + H2O <=> Tetrahydrofolate + L-Serine (R00945, EC 2.1.2.1). Catalysed by glycine hydroxymethyltransferase: Halar_1721.
Step 2: L-Serine <=> Hydroxypyruvate. L-Serine + Glyoxylate <=> Hydroxypyruvate + Glycine (R00588, EC 2.6.1.45). Catalysed by alanine-glyoxylate transaminase / serine-glyoxylate transaminase / serine-pyruvate transaminase: Halar_1625.
Step 3: Hydroxypyruvate <=> D-Glycerate. Reaction R01388. No gene is listed for this step.
Step 4: D-Glycerate <=> 2-Phospho-D-glycerate. D-Glycerate + ATP <=> 2-Phospho-D-glycerate + ADP (R08572, EC 2.7.1.165). Catalysed by glycerate 2-kinase: Halar_1483.
Step 5: 2-Phospho-D-glycerate <=> Phosphoenolpyruvate. 2-Phospho-D-glycerate <=> Phosphoenolpyruvate + H2O (R00658, EC 4.2.1.11). Catalysed by enolase 1/2/3: Halar_1549.
Step 6: Phosphoenolpyruvate <=> Oxaloacetate. Reaction R00345. No gene is listed for this step.
Step 7: Oxaloacetate <=> (S)-Malate. Reaction R00342 (Halar_2281), as in step 4 of reaction sequence 2.
Step 8: (S)-Malate <=> L-Malyl-CoA. Reaction R01256. No gene is listed for this step.
Step 9: L-Malyl-CoA <=> Glyoxylate. Reaction R00473. No gene is listed for this step.
Step 10: Glyoxylate <=> Glycine. Reaction R00588 (Halar_1625), as in step 2 of reaction sequence 3.

[Reaction sequence 4 (genes listed for only part of it)]
Step 1: D-Gluconic acid <=> 2-Dehydro-3-deoxy-D-gluconate. D-Gluconic acid <=> 2-Dehydro-3-deoxy-D-gluconate + H2O (R01538, EC 4.2.1.140). Catalysed by gluconate/galactonate dehydratase: Halar_1011, Halar_3730.
Step 2: 2-Dehydro-3-deoxy-D-gluconate <=> 2-Dehydro-3-deoxy-6-phospho-D-gluconate. ATP + 2-Dehydro-3-deoxy-D-gluconate <=> ADP + 2-Dehydro-3-deoxy-6-phospho-D-gluconate (R01541, EC 2.7.1.178, 2.7.1.45). Catalysed by 2-dehydro-3-deoxygluconokinase: Halar_1021, Halar_3731.
Step 3: 2-Dehydro-3-deoxy-6-phospho-D-gluconate <=> D-Glyceraldehyde 3-phosphate + Pyruvate. Reaction R05605. No gene is listed for this step.
Step 4: D-Glyceraldehyde 3-phosphate <=> 3-Phospho-D-glyceroyl phosphate. D-Glyceraldehyde 3-phosphate + Orthophosphate + NAD+ <=> 3-Phospho-D-glyceroyl phosphate + NADH + H+ (R01061, EC 1.2.1.59). Catalysed by glyceraldehyde-3-phosphate dehydrogenase (NAD(P)+) (phosphorylating): Halar_3698. Alternatively: D-Glyceraldehyde 3-phosphate + Orthophosphate + NADP+ <=> 3-Phospho-D-glyceroyl phosphate + NADPH + H+ (R01063, EC 1.2.1.59). Catalysed by glyceraldehyde-3-phosphate dehydrogenase (NAD(P)+) (phosphorylating): Halar_3698.
Step 5: 3-Phospho-D-glyceroyl phosphate <=> 3-Phospho-D-glycerate. ATP + 3-Phospho-D-glycerate <=> ADP + 3-Phospho-D-glyceroyl phosphate (R01512, EC 2.7.2.3). Catalysed by phosphoglycerate kinase: Halar_3697.

[Reaction sequence 5 (genes listed for only part of it)]
Step 1: D-Gluconic acid <=> 2-Dehydro-3-deoxy-D-gluconate. Reaction R01538 (Halar_1011, Halar_3730), as in step 1 of reaction sequence 4.
Step 2: 2-Dehydro-3-deoxy-D-gluconate <=> D-Glyceraldehyde + Pyruvate. Reaction R08570. No gene is listed for this step.
Step 3: New starting compound: D-Galactonate <=> 2-Dehydro-3-deoxy-D-galactonate. D-Galactonate <=> 2-Dehydro-3-deoxy-D-galactonate + H2O (R03033, EC 4.2.1.140). Catalysed by gluconate/galactonate dehydratase: Halar_1011, Halar_3730.
Step 4: 2-Dehydro-3-deoxy-D-galactonate <=> D-Glyceraldehyde + Pyruvate. Reaction R10616. No gene is listed for this step.
Step 5: D-Glyceraldehyde <=> D-Glycerate. D-Glyceraldehyde + H2O + Oxidized ferredoxin <=> D-Glycerate + H+ + Reduced ferredoxin (R08571, EC 1.2.7.5). Catalysed by aldehyde:ferredoxin oxidoreductase: Halar_1218, Halar_1250, Halar_1665, Halar_2177, Halar_2238, Halar_3117.

[Reaction sequence 6 (genes listed for only part of it)]
Step 1: L-Aspartate <=> 4-Phospho-L-aspartate. ATP + L-Aspartate <=> ADP + 4-Phospho-L-aspartate (R00480, EC 2.7.2.4). Catalysed by aspartate kinase: Halar_3292.
Step 2: 4-Phospho-L-aspartate <=> L-Aspartate 4-semialdehyde. L-Aspartate 4-semialdehyde + Orthophosphate + NADP+ <=> 4-Phospho-L-aspartate + NADPH + H+ (R02291, EC 1.2.1.11). Catalysed by aspartate-semialdehyde dehydrogenase: Halar_1807.
Step 3: L-Aspartate 4-semialdehyde <=> L-2,4-Diaminobutanoate. L-Glutamate + L-Aspartate 4-semialdehyde <=> 2-Oxoglutarate + L-2,4-Diaminobutanoate (R06977, EC 2.6.1.76). Catalysed by diaminobutyrate-2-oxoglutarate transaminase: Halar_1736.
Step 4: L-2,4-Diaminobutanoate <=> N(gamma)-Acetyldiaminobutyrate. Reaction R06978. No gene is listed for this step.
Step 5: N(gamma)-Acetyldiaminobutyrate <=> Ectoine. Reaction R06979. No gene is listed for this step.

[Reaction sequence 7 (genes listed for only part of it)]
Step 1: beta-D-Glucose 6-phosphate <=> D-Glucono-1,5-lactone 6-phosphate. beta-D-Glucose 6-phosphate + NAD+ <=> D-Glucono-1,5-lactone 6-phosphate + NADH + H+ (R10907, EC 1.1.1.388). Catalysed by NAD+ dependent glucose-6-phosphate dehydrogenase: Halar_2838, Halar_3481.
Step 2: D-Glucono-1,5-lactone 6-phosphate <=> 6-Phospho-D-gluconate. Reaction R02035. No gene is listed for this step.
Step 3: 6-Phospho-D-gluconate <=> D-Ribulose 5-phosphate. 6-Phospho-D-gluconate + NADP+ <=> D-Ribulose 5-phosphate + CO2 + NADPH + H+ (R01528, EC 1.1.1.44). Catalysed by 6-phosphogluconate dehydrogenase: Halar_2274. Alternatively: 6-Phospho-D-gluconate + NAD+ <=> D-Ribulose 5-phosphate + CO2 + NADH + H+ (R10221, EC 1.1.1.343). Catalysed by 6-phosphogluconate dehydrogenase: Halar_2274.

[Further reactions]
* Acetyl-CoA <=> Malonyl-CoA. ATP + Acetyl-CoA + HCO3- <=> ADP + Orthophosphate + Malonyl-CoA (R00742, EC 6.4.1.2). Catalysed by acetyl-CoA/propionyl-CoA/long-chain acyl-CoA carboxylase, biotin carboxylase, biotin carboxyl carrier protein: Halar_1727; acetyl-CoA/propionyl-CoA carboxylase carboxyl transferase subunit: Halar_1885; acetyl-CoA/propionyl-CoA carboxylase, PccX subunit: Halar_1886.
* Propanoyl-CoA <=> (S)-Methylmalonyl-CoA. ATP + Propanoyl-CoA + HCO3- <=> ADP + Orthophosphate + (S)-Methylmalonyl-CoA (R01859, EC 6.4.1.3). Catalysed by acetyl-CoA/propionyl-CoA/long-chain acyl-CoA carboxylase, biotin carboxylase, biotin carboxyl carrier protein: Halar_1727; acetyl-CoA/propionyl-CoA carboxylase carboxyl transferase subunit: Halar_1885; acetyl-CoA/propionyl-CoA carboxylase, PccX subunit: Halar_1886.
* (S)-Methylmalonyl-CoA <=> (R)-Methylmalonyl-CoA. (R)-Methylmalonyl-CoA <=> (S)-Methylmalonyl-CoA (R02765, EC 5.1.99.1). Catalysed by methylmalonyl-CoA/ethylmalonyl-CoA epimerase: Halar_1372.
* (R)-Methylmalonyl-CoA <=> Succinyl-CoA (R00833, EC 5.4.99.2). Catalysed by methylmalonyl-CoA mutase, N-terminal domain: Halar_0842, Halar_1374; methylmalonyl-CoA mutase, C-terminal domain: Halar_3651.
* Crotonoyl-CoA <=> (S)-3-Hydroxybutanoyl-CoA. (S)-3-Hydroxybutanoyl-CoA <=> Crotonoyl-CoA + H2O (R03026, EC 4.2.1.17). Catalysed by enoyl-CoA hydratase / 3-hydroxyacyl-CoA dehydrogenase: Halar_1751.
* (S)-3-Hydroxybutanoyl-CoA <=> Acetoacetyl-CoA. (S)-3-Hydroxybutanoyl-CoA + NAD+ <=> Acetoacetyl-CoA + NADH + H+ (R01975, EC 1.1.1.35). Catalysed by enoyl-CoA hydratase / 3-hydroxyacyl-CoA dehydrogenase: Halar_1751.
* Acetoacetyl-CoA <=> Acetyl-CoA. 2 Acetyl-CoA <=> CoA + Acetoacetyl-CoA (R00238, EC 2.3.1.16, 2.3.1.9). Catalysed by acetyl-CoA C-acetyltransferase: Halar_1165, Halar_3556, Halar_3616; acetyl-CoA acyltransferase: Halar_2738.
* (2S)-Ethylmalonyl-CoA <=> (2R)-Ethylmalonyl-CoA (R09979, EC 5.1.99.1). Catalysed by methylmalonyl-CoA/ethylmalonyl-CoA epimerase: Halar_1372.
* Oxaloacetate + Acetyl-CoA <=> Citrate. Citrate + CoA <=> Acetyl-CoA + H2O + Oxaloacetate (R00351, EC 2.3.3.1, 2.3.3.5). Catalysed by citrate synthase: Halar_3296.
* Isocitrate <=> Oxalosuccinate. Isocitrate + NADP+ <=> Oxalosuccinate + NADPH + H+ (R01899, EC 1.1.1.42). Catalysed by isocitrate dehydrogenase: Halar_2872, Halar_3418.
* Oxalosuccinate <=> 2-Oxoglutarate. Oxalosuccinate <=> 2-Oxoglutarate + CO2 (R00268, EC 1.1.1.42). Catalysed by isocitrate dehydrogenase: Halar_2872, Halar_3418.
* 2-Oxoglutarate <=> L-Glutamate. L-Glutamate + NADP+ + H2O <=> 2-Oxoglutarate + Ammonia + NADPH + H+ (R00248, EC 1.4.1.3). Catalysed by glutamate dehydrogenase (NAD(P)+): Halar_0758, Halar_2452.
* D-Glyceraldehyde 3-phosphate <=> Glycerone phosphate (R01015, EC 5.3.1.1). Catalysed by triosephosphate isomerase (TIM): Halar_3533.
* D-Glyceraldehyde 3-phosphate + Glycerone phosphate <=> D-Fructose 1,6-bisphosphate. D-Fructose 1,6-bisphosphate <=> Glycerone phosphate + D-Glyceraldehyde 3-phosphate (R01068, EC 4.1.2.13). Catalysed by fructose-bisphosphate aldolase, class I: Halar_0751; fructose-bisphosphate aldolase / 2-amino-3,7-dideoxy-D-threo-hept-6-ulosonate synthase: Halar_3168.
* D-Fructose 1,6-bisphosphate <=> D-Fructose 6-phosphate. D-Fructose 1,6-bisphosphate + H2O <=> D-Fructose 6-phosphate + Orthophosphate (R00762, EC 3.1.3.11). Catalysed by fructose-1,6-bisphosphatase I: Halar_0750.
* D-Erythrose 4-phosphate + Glycerone phosphate <=> Sedoheptulose 1,7-bisphosphate. Sedoheptulose 1,7-bisphosphate <=> Glycerone phosphate + D-Erythrose 4-phosphate (R01829, EC 4.1.2.13). Catalysed by fructose-bisphosphate aldolase, class I: Halar_0751.
* D-Ribose 5-phosphate <=> D-Ribulose 5-phosphate (R01056, EC 5.3.1.6). Catalysed by ribose 5-phosphate isomerase A: Halar_3009.
* 5-Aminopentanoate <=> 5-Oxopentanoate. 5-Aminopentanoate + 2-Oxoglutarate <=> 5-Oxopentanoate + L-Glutamate (R02274, EC 2.6.1.48). Catalysed by 4-aminobutyrate aminotransferase / (S)-3-amino-2-methylpropionate transaminase / 5-aminovalerate transaminase: Halar_3322.
* 5-Oxopentanoate <=> Glutarate. 5-Oxopentanoate + NAD+ + H2O <=> Glutarate + NADH + H+ (R02401, EC 1.2.1.20). Catalysed by succinate-semialdehyde dehydrogenase / glutarate-semialdehyde dehydrogenase: Halar_2493, Halar_2858.
* Glutaryl-CoA <=> Crotonoyl-CoA. Glutaryl-CoA + Electron-transferring flavoprotein <=> Crotonoyl-CoA + Reduced electron-transferring flavoprotein + CO2 (R02488, EC 1.3.8.6). Catalysed by glutaryl-CoA dehydrogenase: Halar_3256.
* D-Fructose 6-phosphate <=> alpha-D-Glucose 6-phosphate. alpha-D-Glucose 6-phosphate <=> D-Fructose 6-phosphate (R13199, EC 5.3.1.9). Catalysed by glucose-6-phosphate isomerase: Halar_2775.
* alpha-D-Glucose 6-phosphate <=> beta-D-Glucose 6-phosphate (R02739, EC 5.3.1.9). Catalysed by glucose-6-phosphate isomerase: Halar_2775.
* Phenylacetic acid <=> Phenylacetyl-CoA. ATP + Phenylacetic acid + CoA <=> AMP + Diphosphate + Phenylacetyl-CoA (R02539, EC 6.2.1.30). Catalysed by phenylacetate-CoA ligase: Halar_2375.
* Phenylacetyl-CoA <=> 2-(1,2-Epoxy-1,2-dihydrophenyl)acetyl-CoA. Phenylacetyl-CoA + Oxygen + NADPH + H+ <=> 2-(1,2-Epoxy-1,2-dihydrophenyl)acetyl-CoA + H2O + NADP+ (R09838, EC 1.14.13.149). Catalysed by ring-1,2-phenylacetyl-CoA epoxidase subunit PaaA: Halar_3581; ring-1,2-phenylacetyl-CoA epoxidase subunit PaaB: Halar_3582; ring-1,2-phenylacetyl-CoA epoxidase subunit PaaC: Halar_3583.
* (3S)-3-Hydroxyadipyl-CoA <=> 3-Oxoadipyl-CoA. (3S)-3-Hydroxyadipyl-CoA + NAD+ <=> 3-Oxoadipyl-CoA + NADH + H+ (R06941, EC 1.1.1.157). Catalysed by 3-hydroxybutyryl-CoA dehydrogenase: Halar_0753, Halar_3554.
* 3-Oxoadipyl-CoA <=> Succinyl-CoA. Succinyl-CoA + Acetyl-CoA <=> CoA + 3-Oxoadipyl-CoA (R00829, EC 2.3.1.16). Catalysed by acetyl-CoA acyltransferase: Halar_2738.
* 5-Formyl-5,6,7,8-tetrahydromethanopterin <=> 5,10-Methenyltetrahydromethanopterin. 5,10-Methenyltetrahydromethanopterin + H2O <=> 5-Formyl-5,6,7,8-tetrahydromethanopterin + H+ (R03464, EC 3.5.4.27). Catalysed by methenyltetrahydromethanopterin cyclohydrolase: Halar_1179.
* 5,10-Methylenetetrahydromethanopterin <=> 5-Methyl-5,6,7,8-tetrahydromethanopterin. 5,10-Methylenetetrahydromethanopterin + Reduced coenzyme F420 <=> 5-Methyl-5,6,7,8-tetrahydromethanopterin + Coenzyme F420 (R04464, EC 1.5.98.2). Catalysed by 5,10-methylenetetrahydromethanopterin reductase: Halar_1772.
* Acetate <=> Acetyl-CoA. ATP + Acetate + CoA <=> AMP + Diphosphate + Acetyl-CoA (R00235, EC 6.2.1.1). Catalysed by acetyl-CoA synthetase: Halar_0840, Halar_2632.
* 10-Formyltetrahydrofolate <=> 5,10-Methenyltetrahydrofolate. 5,10-Methenyltetrahydrofolate + H2O <=> 10-Formyltetrahydrofolate + H+ (R01655, EC 3.5.4.9). Catalysed by methylenetetrahydrofolate dehydrogenase (NADP+) / methenyltetrahydrofolate cyclohydrolase: Halar_1720.
* 5,10-Methenyltetrahydrofolate <=> 5,10-Methylenetetrahydrofolate. 5,10-Methylenetetrahydrofolate + NADP+ <=> 5,10-Methenyltetrahydrofolate + NADPH (R01220, EC 1.5.1.5). Catalysed by methylenetetrahydrofolate dehydrogenase (NADP+) / methenyltetrahydrofolate cyclohydrolase: Halar_1720.
* (2R)-3-Sulfolactate <=> 3-Sulfopyruvate. (2R)-3-Sulfolactate + NAD+ <=> 3-Sulfopyruvate + NADH + H+ (R07136, EC 1.1.1.37). Catalysed by malate dehydrogenase: Halar_2281.
* (S)-Malate <=> Pyruvate + CO2. (S)-Malate + NADP+ <=> Pyruvate + CO2 + NADPH + H+ (R00216, EC 1.1.1.40). Catalysed by malate dehydrogenase (oxaloacetate-decarboxylating)(NADP+): Halar_0720.
* 3'-Phosphoadenylyl sulfate <=> Sulfite. Thioredoxin + 3'-Phosphoadenylyl sulfate <=> Thioredoxin disulfide + Sulfite + Adenosine 3',5'-bisphosphate (R02021, EC 1.8.4.8). Catalysed by phosphoadenosine phosphosulfate reductase: Halar_0790.
* 2-Oxo-2,3-dihydrofuran-5-acetate <=> 3-Oxoadipate. 2-Oxo-2,3-dihydrofuran-5-acetate + H2O <=> 3-Oxoadipate (R02991, EC 3.1.1.24). Catalysed by 3-oxoadipate enol-lactonase: Halar_2559.

Name of this pathway: Microbial metabolism in diverse environments - Halophilic archaeon
KEGG pathway hah01120
Class: Pathway map
